One subsystem of AGORA2 Bacteroides nov ERR2221137, a genome-scale metabolic model of Bacteroides nov ERR2221137, version 2.01: 15 reactions and 16 genes.

- L-aspartate + ATP → 4-Phospho-L-aspartate + ADP in the cytosol. aspartate kinase, irreversible, encoded by ERR2221137.contigs.RAST.CDS.3916 or ERR2221137.contigs.RAST.CDS.2046.
- L-Aspartate 4-semialdehyde + Nicotinamide adenine dinucleotide phosphate + hydrogenphosphate ⇌ 4-Phospho-L-aspartate + proton + Nicotinamide adenine dinucleotide phosphate - reduced in the cytosol. aspartate-semialdehyde dehydrogenase (EC 1.2.1.11), encoded by ERR2221137.contigs.RAST.CDS.274.
- L-homoserine + Nicotinamide adenine dinucleotide ⇌ L-Aspartate 4-semialdehyde + proton + Nicotinamide adenine dinucleotide - reduced in the cytosol. homoserine dehydrogenase (NADH) (EC 1.1.1.3), encoded by ERR2221137.contigs.RAST.CDS.2046.
- L-homoserine + Nicotinamide adenine dinucleotide phosphate ⇌ L-Aspartate 4-semialdehyde + proton + Nicotinamide adenine dinucleotide phosphate - reduced in the cytosol. homoserine dehydrogenase (NADPH) (EC 1.1.1.3), encoded by ERR2221137.contigs.RAST.CDS.2046.
- 3-Phospho-D-glycerate + Nicotinamide adenine dinucleotide ⇌ 3-phosphonatooxypyruvate(3-) + proton + Nicotinamide adenine dinucleotide - reduced in the cytosol. 3-Phospho-D-glycerateNAD+ 2-oxidoreductase (EC 1.1.1.95), encoded by ERR2221137.contigs.RAST.CDS.2937 or ERR2221137.contigs.RAST.CDS.2883.
- 3-phosphonatooxypyruvate(3-) + L-glutamate → 2-Oxoglutarate + O-Phospho-L-serine in the cytosol. Phosphoserine Transaminase (EC 2.6.1.52), encoded by ERR2221137.contigs.RAST.CDS.2884.
- Water + O-Phospho-L-serine → hydrogenphosphate + L-serine in the cytosol. Phosphoserine Phosphatase (L-Serine) (EC 3.1.3.3), encoded by ERR2221137.contigs.RAST.CDS.3764.
- L-serine + 5,6,7,8-Tetrahydrofolate ⇌ Glycine + Water + 5,10-Methylenetetrahydrofolate in the cytosol. Glycine Hydroxymethyltransferase, Reversible (EC 2.1.2.1), encoded by ERR2221137.contigs.RAST.CDS.1792.
- Glycine + proton + Lipoylprotein → S-Aminomethyldihydrolipoylprotein + Carbon dioxide in the cytosol. glycine-cleavage complex (EC 1.4.4.2), encoded by ERR2221137.contigs.RAST.CDS.2877.
- S-Aminomethyldihydrolipoylprotein + 5,6,7,8-Tetrahydrofolate → Dihydrolipolprotein + 5,10-Methylenetetrahydrofolate + Ammonium in the cytosol. glycine cleavage complex (EC 2.1.2.10), encoded by ERR2221137.contigs.RAST.CDS.2808 and ERR2221137.contigs.RAST.CDS.341.
- Dihydrolipolprotein + Nicotinamide adenine dinucleotide → proton + Lipoylprotein + Nicotinamide adenine dinucleotide - reduced in the cytosol. glycine-cleavage complex (EC 1.8.1.4), encoded by ERR2221137.contigs.RAST.CDS.436 or (ERR2221137.contigs.RAST.CDS.2877 and ERR2221137.contigs.RAST.CDS.341) or (unknown gene and ERR2221137.contigs.RAST.CDS.341 and unknown gene).
- Acetyl-CoA + Glycine ⇌ L-2-amino-3-oxobutanoic acid + Coenzyme A in the cytosol. glycine C-acetyltransferase (EC 2.3.1.29), encoded by ERR2221137.contigs.RAST.CDS.3912.
- L-threonine ⇌ Acetaldehyde + Glycine in the cytosol. Threonine Aldolase (EC 4.1.2.5), encoded by ERR2221137.contigs.RAST.CDS.3589.
- Water + O-phosphonato-L-homoserine(2-) → hydrogenphosphate + L-threonine in the cytosol. Threonine Synthase (EC 4.2.3.1), encoded by ERR2221137.contigs.RAST.CDS.2048.
- Nicotinamide adenine dinucleotide + L-threonine → L-2-amino-3-oxobutanoic acid + proton + Nicotinamide adenine dinucleotide - reduced in the cytosol. L-threonine dehydrogenase (EC 1.1.1.103), encoded by ERR2221137.contigs.RAST.CDS.3911.

Subsystem: Glycine, serine, alanine, and threonine metabolism